# Biosynthesis of cofactors - Paenibacillus tritici (part 1 of 2)
KEGG pathway ptri01240
Organism: Paenibacillus tritici (Prokaryotes > Bacteria > Bacilli > Paenibacillus)
Derived from the reference map by orthology, which does not show that the pathway is active here.
Class: Pathway map

[Cobalamin biosynthesis, cobyrinate a,c-diamide => cobalamin (module M00122, complete in this genome)]
Step 1: Cob(II)yrinate a,c diamide => Adenosyl cobyrinate a,c diamide. 2 ATP + 2 Cob(II)yrinate a,c diamide + [Reduced NADPH---hemoprotein reductase] <=> 2 Triphosphate + 2 Adenosyl cobyrinate a,c diamide + [Oxidized NADPH---hemoprotein reductase] (R12184, EC 2.5.1.17). Catalysed by cob(I)alamin adenosyltransferase: KDC22_08815.
Step 2: Adenosyl cobyrinate a,c diamide => Adenosyl cobyrinate hexaamide. Adenosyl cobyrinate a,c diamide + 4 L-Glutamine + 4 ATP + 4 H2O <=> Adenosyl cobyrinate hexaamide + 4 L-Glutamate + 4 Orthophosphate + 4 ADP (R05225, EC 6.3.5.10). Catalysed by adenosylcobyric acid synthase: KDC22_06270.
Step 3: Adenosyl cobyrinate hexaamide => Adenosyl cobinamide. ATP + Adenosyl cobyrinate hexaamide + (R)-1-Aminopropan-2-ol <=> ADP + Orthophosphate + Adenosyl cobinamide (R07302, EC 6.3.1.10). Catalysed by adenosylcobinamide-phosphate synthase: cobD (KDC22_06230).
Step 4: Adenosyl cobinamide => Adenosyl cobinamide phosphate. Adenosyl cobinamide + ATP <=> Adenosyl cobinamide phosphate + ADP (R05221, EC 2.7.1.156). Catalysed by adenosylcobinamide kinase / adenosylcobinamide-phosphate guanylyltransferase: cobU (KDC22_06260). Alternatively: Adenosyl cobinamide + GTP <=> Adenosyl cobinamide phosphate + GDP (R06558, EC 2.7.1.156). Catalysed by adenosylcobinamide kinase / adenosylcobinamide-phosphate guanylyltransferase: cobU.
Alternative to steps 3-4: Adenosyl cobyrinate hexaamide => Adenosyl cobinamide phosphate. Adenosyl cobyrinate hexaamide + D-1-Aminopropan-2-ol O-phosphate + ATP <=> Adenosyl cobinamide phosphate + ADP + Orthophosphate (R06529, EC 6.3.1.10). Catalysed by adenosylcobinamide-phosphate synthase: cobD.
Step 5: Adenosyl cobinamide phosphate => Adenosine-GDP-cobinamide. Adenosyl cobinamide phosphate + GTP <=> Adenosine-GDP-cobinamide + Diphosphate (R05222, EC 2.7.7.62). Catalysed by adenosylcobinamide kinase / adenosylcobinamide-phosphate guanylyltransferase: cobU.
Step 6: New starting compound: Dimethylbenzimidazole => N1-(5-Phospho-alpha-D-ribosyl)-5,6-dimethylbenzimidazole. Nicotinate D-ribonucleotide + Dimethylbenzimidazole <=> Nicotinate + N1-(5-Phospho-alpha-D-ribosyl)-5,6-dimethylbenzimidazole + H+ (R04148, EC 2.4.2.21). Catalysed by nicotinate-nucleotide--dimethylbenzimidazole phosphoribosyltransferase: cobT (KDC22_06255).
Step 7: N1-(5-Phospho-alpha-D-ribosyl)-5,6-dimethylbenzimidazole => alpha-Ribazole. N1-(5-Phospho-alpha-D-ribosyl)-5,6-dimethylbenzimidazole + H2O <=> alpha-Ribazole + Orthophosphate (R04594, EC 3.1.3.73). Catalysed by alpha-ribazole phosphatase: KDC22_12520.
Step 8: Adenosine-GDP-cobinamide + alpha-Ribazole => Cobamide coenzyme. Cobamide coenzyme + GMP <=> Adenosine-GDP-cobinamide + alpha-Ribazole (R05223, EC 2.7.8.26). Catalysed by adenosylcobinamide-GDP ribazoletransferase: cobS (KDC22_06265).

[Riboflavin biosynthesis, plants and bacteria, GTP => riboflavin/FMN/FAD (module M00125, complete in this genome)]
Step 1: GTP => 2,5-Diamino-6-(5-phospho-D-ribosylamino)pyrimidin-4(3H)-one. GTP + 4 H2O <=> Formate + 2,5-Diamino-6-(5-phospho-D-ribosylamino)pyrimidin-4(3H)-one + 2 Orthophosphate (R00425, EC 3.5.4.25). Catalysed by GTP cyclohydrolase II: KDC22_15435; 3,4-dihydroxy 2-butanone 4-phosphate synthase / GTP cyclohydrolase II: KDC22_21185.
Step 2: 2,5-Diamino-6-(5-phospho-D-ribosylamino)pyrimidin-4(3H)-one => 5-Amino-6-(5'-phosphoribosylamino)uracil. 2,5-Diamino-6-(5-phospho-D-ribosylamino)pyrimidin-4(3H)-one + H2O <=> 5-Amino-6-(5'-phosphoribosylamino)uracil + Ammonia (R03459, EC 3.5.4.26). Catalysed by diaminohydroxyphosphoribosylaminopyrimidine deaminase / 5-amino-6-(5-phosphoribosylamino)uracil reductase: ribD (KDC22_21195).
Step 3: 5-Amino-6-(5'-phosphoribosylamino)uracil => 5-Amino-6-(5'-phospho-D-ribitylamino)uracil. 5-Amino-6-(5'-phospho-D-ribitylamino)uracil + NADP+ <=> 5-Amino-6-(5'-phosphoribosylamino)uracil + NADPH + H+ (R03458, EC 1.1.1.193). Catalysed by diaminohydroxyphosphoribosylaminopyrimidine deaminase / 5-amino-6-(5-phosphoribosylamino)uracil reductase: ribD.
Step 4: 5-Amino-6-(5'-phospho-D-ribitylamino)uracil => 5-Amino-6-(1-D-ribitylamino)uracil. Reaction R07280. No gene is listed for this step.
Step 5: New starting compound: D-Ribulose 5-phosphate => L-3,4-Dihydroxybutan-2-one 4-phosphate. D-Ribulose 5-phosphate <=> L-3,4-Dihydroxybutan-2-one 4-phosphate + Formate (R07281, EC 4.1.99.12). Catalysed by 3,4-dihydroxy 2-butanone 4-phosphate synthase / GTP cyclohydrolase II: KDC22_21185.
Step 6: 5-Amino-6-(1-D-ribitylamino)uracil + L-3,4-Dihydroxybutan-2-one 4-phosphate => 6,7-Dimethyl-8-(D-ribityl)lumazine. 5-Amino-6-(1-D-ribitylamino)uracil + L-3,4-Dihydroxybutan-2-one 4-phosphate <=> 6,7-Dimethyl-8-(D-ribityl)lumazine + 2 H2O + Orthophosphate (R04457, EC 2.5.1.78). Catalysed by 6,7-dimethyl-8-ribityllumazine synthase: KDC22_21180.
Step 7: 6,7-Dimethyl-8-(D-ribityl)lumazine => Riboflavin. 2 6,7-Dimethyl-8-(D-ribityl)lumazine <=> Riboflavin + 5-Amino-6-(1-D-ribitylamino)uracil (R00066, EC 2.5.1.9). Catalysed by riboflavin synthase: KDC22_21190.
Step 8: Riboflavin => FMN. ATP + Riboflavin <=> ADP + FMN (R00549, EC 2.7.1.26). Catalysed by riboflavin kinase / FMN adenylyltransferase: KDC22_19300.
Step 9: FMN => FAD. ATP + FMN <=> Diphosphate + FAD (R00161, EC 2.7.7.2). Catalysed by riboflavin kinase / FMN adenylyltransferase: KDC22_19300.

[Tetrahydrofolate biosynthesis, GTP => THF (module M00126, complete in this genome)]
Step 1: GTP => Formamidopyrimidine nucleoside triphosphate. GTP + H2O <=> Formamidopyrimidine nucleoside triphosphate (R00428, EC 3.5.4.16). Catalysed by GTP cyclohydrolase IA: folE (KDC22_03020).
Step 2: Formamidopyrimidine nucleoside triphosphate => 2,5-Diaminopyrimidine nucleoside triphosphate. Formamidopyrimidine nucleoside triphosphate + H2O <=> 2,5-Diaminopyrimidine nucleoside triphosphate + Formate (R05046, EC 3.5.4.16). Catalysed by GTP cyclohydrolase IA: folE.
Step 3: 2,5-Diaminopyrimidine nucleoside triphosphate <=> 2,5-Diamino-6-(5'-triphosphoryl-3',4'-trihydroxy-2'-oxopentyl)-amino-4-oxopyrimidine (R05048, EC 3.5.4.16). Catalysed by GTP cyclohydrolase IA: folE.
Step 4: 2,5-Diamino-6-(5'-triphosphoryl-3',4'-trihydroxy-2'-oxopentyl)-amino-4-oxopyrimidine => 7,8-Dihydroneopterin 3'-triphosphate. 7,8-Dihydroneopterin 3'-triphosphate + H2O <=> 2,5-Diamino-6-(5'-triphosphoryl-3',4'-trihydroxy-2'-oxopentyl)-amino-4-oxopyrimidine (R04639, EC 3.5.4.16). Catalysed by GTP cyclohydrolase IA: folE.
Step 5: 7,8-Dihydroneopterin 3'-triphosphate => Dihydroneopterin phosphate. Reaction R04638. No gene is listed for this step.
Step 6: Dihydroneopterin phosphate => 7,8-Dihydroneopterin. Reaction R04621. No gene is listed for this step.
Alternative to steps 5-6: 7,8-Dihydroneopterin 3'-triphosphate => 7,8-Dihydroneopterin. 7,8-Dihydroneopterin 3'-triphosphate + 3 H2O <=> 7,8-Dihydroneopterin + 3 Orthophosphate (R04620, EC 3.1.3.1). Catalysed by alkaline phosphatase: KDC22_30000.
Step 7: 7,8-Dihydroneopterin => 6-(Hydroxymethyl)-7,8-dihydropterin. 7,8-Dihydroneopterin <=> Glycolaldehyde + 6-(Hydroxymethyl)-7,8-dihydropterin (R03504, EC 4.1.2.25). Catalysed by 7,8-dihydroneopterin aldolase/epimerase/oxygenase: folB (KDC22_00350).
Step 8: 6-(Hydroxymethyl)-7,8-dihydropterin => 6-Hydroxymethyl-7,8-dihydropterin diphosphate. ATP + 6-(Hydroxymethyl)-7,8-dihydropterin <=> AMP + 6-Hydroxymethyl-7,8-dihydropterin diphosphate (R03503, EC 2.7.6.3). Catalysed by 2-amino-4-hydroxy-6-hydroxymethyldihydropteridine diphosphokinase: folK (KDC22_00355).
Step 9: From the product of step 7: 6-(Hydroxymethyl)-7,8-dihydropterin => Dihydropteroate. 6-(Hydroxymethyl)-7,8-dihydropterin + 4-Aminobenzoate <=> Dihydropteroate + H2O (R03066, EC 2.5.1.15). Catalysed by dihydropteroate synthase: folP (KDC22_00345).
Step 10: From the product of step 8: 6-Hydroxymethyl-7,8-dihydropterin diphosphate => Dihydropteroate. 6-Hydroxymethyl-7,8-dihydropterin diphosphate + 4-Aminobenzoate <=> Diphosphate + Dihydropteroate (R03067, EC 2.5.1.15). Catalysed by dihydropteroate synthase: folP.
Step 11: Dihydropteroate => Dihydrofolate. ATP + Dihydropteroate + L-Glutamate <=> ADP + Orthophosphate + Dihydrofolate (R02237, EC 6.3.2.12, 6.3.2.17). Catalysed by dihydrofolate synthase / folylpolyglutamate synthase: KDC22_26270.
Step 12: Dihydrofolate <=> Tetrahydrofolate. Tetrahydrofolate + NAD+ <=> Dihydrofolate + NADH + H+ (R00936, EC 1.5.1.3). Catalysed by dihydrofolate reductase: KDC22_18435. Alternatively: Tetrahydrofolate + NADP+ <=> Dihydrofolate + NADPH + H+ (R00939, EC 1.5.1.3). Catalysed by dihydrofolate reductase: KDC22_18435.

[NAD biosynthesis, aspartate => quinolinate => NAD (module M00115, complete in this genome)]
Step 1: L-Aspartate => Iminoaspartate. L-Aspartate + Oxygen <=> Iminoaspartate + Hydrogen peroxide (R00481, EC 1.4.3.16). Catalysed by L-aspartate oxidase: nadB (KDC22_00300).
Step 2: Iminoaspartate => Quinolinate. Quinolinate + 2 H2O + Orthophosphate <=> Iminoaspartate + Glycerone phosphate (R04292, EC 2.5.1.72). Catalysed by quinolinate synthase: nadA (KDC22_00295).
Step 3: Quinolinate => Nicotinate D-ribonucleotide. Nicotinate D-ribonucleotide + Diphosphate + CO2 <=> Quinolinate + 5-Phospho-alpha-D-ribose 1-diphosphate (R03348, EC 2.4.2.19). Catalysed by nicotinate-nucleotide pyrophosphorylase (carboxylating): nadC (KDC22_00305).
Step 4: Nicotinate D-ribonucleotide => Deamino-NAD+. ATP + Nicotinate D-ribonucleotide <=> Diphosphate + Deamino-NAD+ (R03005, EC 2.7.7.18). Catalysed by nicotinate-nucleotide adenylyltransferase: KDC22_07980.
Step 5: Deamino-NAD+ => NAD+. ATP + Deamino-NAD+ + Ammonia <=> AMP + Diphosphate + NAD+ (R00189, EC 6.3.1.5). Catalysed by NAD+ synthase: nadE (KDC22_02975). Alternatively: ATP + Deamino-NAD+ + L-Glutamine + H2O <=> AMP + Diphosphate + NAD+ + L-Glutamate (R00257, EC 6.3.5.1). Catalysed by NAD+ synthase (glutamine-hydrolysing): KDC22_22200.

[Pyrimidine ribonucleotide biosynthesis, UMP => UDP/UTP,CDP/CTP (module M00052, complete in this genome)]
Step 1: UMP <=> UDP. ATP + UMP <=> ADP + UDP (R00158, EC 2.7.4.22). Catalysed by uridylate kinase: KDC22_19380.
Step 2: UDP <=> UTP. ATP + UDP <=> ADP + UTP (R00156, EC 2.7.4.6). Catalysed by nucleoside-diphosphate kinase: ndk (KDC22_20900).
Step 3: UTP => CTP. ATP + UTP + Ammonia <=> ADP + Orthophosphate + CTP (R00571, EC 6.3.4.2). Catalysed by CTP synthase: KDC22_00585. Alternatively: ATP + UTP + L-Glutamine + H2O <=> ADP + Orthophosphate + CTP + L-Glutamate (R00573, EC 6.3.4.2). Catalysed by CTP synthase: KDC22_00585.
Step 4: CTP <=> CDP. ATP + CDP <=> ADP + CTP (R00570, EC 2.7.4.6). Catalysed by nucleoside-diphosphate kinase: ndk.

[Pantothenate biosynthesis, valine/L-aspartate => pantothenate (module M00119, complete in this genome)]
Step 1: L-Valine <=> 3-Methyl-2-oxobutanoic acid. L-Valine + 2-Oxoglutarate <=> 3-Methyl-2-oxobutanoic acid + L-Glutamate (R01214, EC 2.6.1.42). Catalysed by branched-chain amino acid aminotransferase: ilvE (KDC22_26125).
Step 2: 3-Methyl-2-oxobutanoic acid => 2-Dehydropantoate. 5,10-Methylenetetrahydrofolate + 3-Methyl-2-oxobutanoic acid + H2O <=> Tetrahydrofolate + 2-Dehydropantoate (R01226, EC 2.1.2.11). Catalysed by 3-methyl-2-oxobutanoate hydroxymethyltransferase: panB (KDC22_20725).
Step 3: 2-Dehydropantoate => (R)-Pantoate. (R)-Pantoate + NADP+ <=> 2-Dehydropantoate + NADPH + H+ (R02472, EC 1.1.1.169). Catalysed by 2-dehydropantoate 2-reductase: KDC22_11360, KDC22_16085, KDC22_16625, KDC22_24980.
Step 4: New starting compound: L-Aspartate => beta-Alanine. L-Aspartate <=> beta-Alanine + CO2 (R00489, EC 4.1.1.11). Catalysed by aspartate 1-decarboxylase: KDC22_20715.
Step 5: (R)-Pantoate + beta-Alanine => Pantothenate. ATP + (R)-Pantoate + beta-Alanine <=> AMP + Diphosphate + Pantothenate (R02473, EC 6.3.2.1). Catalysed by pantoate--beta-alanine ligase: panC (KDC22_20720).

[Coenzyme A biosynthesis, pantothenate => CoA (module M00120, complete in this genome)]
Step 1: Pantothenate => D-4'-Phosphopantothenate. ATP + Pantothenate <=> ADP + D-4'-Phosphopantothenate (R03018, EC 2.7.1.33). Catalysed by type III pantothenate kinase: KDC22_00310.
Step 2: D-4'-Phosphopantothenate => (R)-4'-Phosphopantothenoyl-L-cysteine. CTP + D-4'-Phosphopantothenate + L-Cysteine <=> CMP + Diphosphate + (R)-4'-Phosphopantothenoyl-L-cysteine (R04231, EC 6.3.2.5). Catalysed by phosphopantothenoylcysteine decarboxylase / phosphopantothenate---cysteine ligase: coaBC (KDC22_13655).
Step 3: (R)-4'-Phosphopantothenoyl-L-cysteine => Pantetheine 4'-phosphate. (R)-4'-Phosphopantothenoyl-L-cysteine <=> Pantetheine 4'-phosphate + CO2 (R03269, EC 4.1.1.36). Catalysed by phosphopantothenoylcysteine decarboxylase / phosphopantothenate---cysteine ligase: coaBC.
Step 4: Pantetheine 4'-phosphate => Dephospho-CoA. ATP + Pantetheine 4'-phosphate <=> Diphosphate + Dephospho-CoA (R03035, EC 2.7.7.3). Catalysed by pantetheine-phosphate adenylyltransferase: coaD (KDC22_15210).
Step 5: Dephospho-CoA => CoA. ATP + Dephospho-CoA <=> ADP + CoA (R00130, EC 2.7.1.24). Catalysed by dephospho-CoA kinase: coaE (KDC22_10130).

[Molybdenum cofactor biosynthesis, GTP => molybdenum cofactor (module M00880, complete in this genome)]
Step 1: GTP => (8S)-3',8-Cyclo-7,8-dihydroguanosine 5'-triphosphate. GTP + S-Adenosyl-L-methionine + Reduced acceptor <=> (8S)-3',8-Cyclo-7,8-dihydroguanosine 5'-triphosphate + 5'-Deoxyadenosine + L-Methionine + Acceptor (R09394, EC 4.1.99.22). Catalysed by GTP 3',8-cyclase: moaA (KDC22_07585), moaA (KDC22_30895).
Step 2: (8S)-3',8-Cyclo-7,8-dihydroguanosine 5'-triphosphate => Precursor Z. (8S)-3',8-Cyclo-7,8-dihydroguanosine 5'-triphosphate + H2O <=> Precursor Z + Diphosphate (R11372, EC 4.6.1.17). Catalysed by cyclic pyranopterin monophosphate synthase: moaC (KDC22_05245).
Step 3: Precursor Z => Molybdopterin. Precursor Z + 2 Thiocarboxy-[sulfur-carrier protein] <=> Molybdopterin + 2 Sulfur-carrier protein (R09395, EC 2.8.1.12). Catalysed by molybdopterin synthase catalytic subunit: KDC22_07610.
Step 4: Molybdopterin => Adenylated molybdopterin. ATP + Molybdopterin <=> Diphosphate + Adenylated molybdopterin (R09726, EC 2.7.7.75). Catalysed by molybdopterin adenylyltransferase: KDC22_18830; molybdopterin adenylyltransferase: KDC22_05250.
Step 5: Adenylated molybdopterin => Molybdoenzyme molybdenum cofactor. Adenylated molybdopterin + Molybdate <=> Molybdoenzyme molybdenum cofactor + AMP + H2O (R09735, EC 2.10.1.1). Catalysed by molybdopterin molybdotransferase: KDC22_07580, KDC22_18270.

[Adenine ribonucleotide biosynthesis, IMP => ADP,ATP (module M00049, complete in this genome)]
Step 1: IMP => N6-(1,2-Dicarboxyethyl)-AMP. GTP + IMP + L-Aspartate <=> GDP + Orthophosphate + N6-(1,2-Dicarboxyethyl)-AMP (R01135, EC 6.3.4.4). Catalysed by adenylosuccinate synthase: KDC22_33075.
Step 2: N6-(1,2-Dicarboxyethyl)-AMP => AMP. N6-(1,2-Dicarboxyethyl)-AMP <=> Fumarate + AMP (R01083, EC 4.3.2.2). Catalysed by adenylosuccinate lyase: purB (KDC22_03275).
Step 3: AMP => ADP. ATP + AMP <=> 2 ADP (R00127, EC 2.7.4.3). Catalysed by adenylate kinase: KDC22_29655.
Step 4: ADP => ATP. ATP + NDP <=> ADP + Nucleoside triphosphate (R00331, EC 2.7.4.6). Catalysed by nucleoside-diphosphate kinase: ndk.

[C1-unit interconversion, prokaryotes (module M00140, complete in this genome)]
Step 1: Tetrahydrofolate => 5,10-Methylenetetrahydrofolate. 5,10-Methylenetetrahydrofolate + Glycine + H2O <=> Tetrahydrofolate + L-Serine (R00945, EC 2.1.2.1). Catalysed by glycine hydroxymethyltransferase: KDC22_30765.
Step 2: 5,10-Methylenetetrahydrofolate <=> 5,10-Methenyltetrahydrofolate. 5,10-Methylenetetrahydrofolate + NADP+ <=> 5,10-Methenyltetrahydrofolate + NADPH (R01220, EC 1.5.1.5). Catalysed by methylenetetrahydrofolate dehydrogenase (NADP+) / methenyltetrahydrofolate cyclohydrolase: folD (KDC22_21675).
Step 3: 5,10-Methenyltetrahydrofolate <=> 10-Formyltetrahydrofolate. 5,10-Methenyltetrahydrofolate + H2O <=> 10-Formyltetrahydrofolate + H+ (R01655, EC 3.5.4.9). Catalysed by methylenetetrahydrofolate dehydrogenase (NADP+) / methenyltetrahydrofolate cyclohydrolase: folD.
Step 4: 10-Formyltetrahydrofolate => Tetrahydrofolate. Tetrahydrofolate + Formate + ATP <=> ADP + Orthophosphate + 10-Formyltetrahydrofolate (R00943, EC 6.3.4.3). Catalysed by formate--tetrahydrofolate ligase: KDC22_31015.

[Lipoic acid biosynthesis, plants and bacteria, octanoyl-ACP => dihydrolipoyl-E2/H (module M00881, complete in this genome)]
Step 1: Octanoyl-[acp] => [Lipoyl-carrier protein E2]-N6-octanoyl-L-lysine. Octanoyl-[acp] + Lipoyl-carrier protein E2 <=> [Lipoyl-carrier protein E2]-N6-octanoyl-L-lysine + Acyl-carrier protein (R12427, EC 2.3.1.181). Catalysed by lipoyl(octanoyl) transferase: lipB (KDC22_21520).
Step 2: [Lipoyl-carrier protein E2]-N6-octanoyl-L-lysine => Enzyme N6-(dihydrolipoyl)lysine. [Lipoyl-carrier protein E2]-N6-octanoyl-L-lysine + [Fe-S] cluster scaffold protein carrying a [4Fe-4S]2+ cluster + 2 S-Adenosyl-L-methionine + 2 Reduced [2Fe-2S] ferredoxin + 8 H+ <=> Enzyme N6-(dihydrolipoyl)lysine + [Fe-S] cluster scaffold protein + 2 Hydrogen sulfide + 4 Fe2+ + 2 L-Methionine + 2 5'-Deoxyadenosine + 2 Oxidized [2Fe-2S] ferredoxin (R12423, EC 2.8.1.8). Catalysed by lipoyl synthase: lipA (KDC22_27770).
Step 3: From the substrate of step 1: Octanoyl-[acp] => [Glycine cleavage system H]-N6-octanoyl-L-lysine. Octanoyl-[acp] + Glycine cleavage system H <=> [Glycine cleavage system H]-N6-octanoyl-L-lysine + Acyl-carrier protein (R12428, EC 2.3.1.181). Catalysed by lipoyl(octanoyl) transferase: lipB.
Step 4: [Glycine cleavage system H]-N6-octanoyl-L-lysine => Dihydrolipoylprotein. [Glycine cleavage system H]-N6-octanoyl-L-lysine + [Fe-S] cluster scaffold protein carrying a [4Fe-4S]2+ cluster + 2 S-Adenosyl-L-methionine + 2 Reduced [2Fe-2S] ferredoxin + 8 H+ <=> Dihydrolipoylprotein + [Fe-S] cluster scaffold protein + 2 Hydrogen sulfide + 4 Fe2+ + 2 L-Methionine + 2 5'-Deoxyadenosine + 2 Oxidized [2Fe-2S] ferredoxin (R12424, EC 2.8.1.8). Catalysed by lipoyl synthase: lipA.

[Cobalamin biosynthesis, anaerobic, uroporphyrinogen III => sirohydrochlorin => cobyrinate a,c-diamide (module M00924, partly present)]
Step 1: Uroporphyrinogen III => Precorrin 2. 2 S-Adenosyl-L-methionine + Uroporphyrinogen III <=> 2 S-Adenosyl-L-homocysteine + Precorrin 2 (R03194, EC 2.1.1.107). Catalysed by uroporphyrin-III C-methyltransferase: cobA (KDC22_15990); uroporphyrinogen III methyltransferase / synthase: cobA (KDC22_26335).
Step 2: Precorrin 2 => Sirohydrochlorin. Precorrin 2 + NAD+ <=> Sirohydrochlorin + NADH + H+ (R03947, EC 1.3.1.76). Catalysed by precorrin-2 dehydrogenase: KDC22_26345.
Step 3: Sirohydrochlorin => Cobalt-sirohydrochlorin. Sirohydrochlorin + Cobalt ion <=> Cobalt-sirohydrochlorin + 2 H+ (R05807, EC 4.99.1.3). Catalysed by sirohydrochlorin cobaltochelatase: KDC22_08890.
Step 4: Cobalt-sirohydrochlorin => Cobalt-factor III. Cobalt-sirohydrochlorin + S-Adenosyl-L-methionine <=> Cobalt-factor III + S-Adenosyl-L-homocysteine (R05808, EC 2.1.1.151). Catalysed by precorrin-2/cobalt-factor-2 C20-methyltransferase: cobI (KDC22_08915).
Step 5: Cobalt-factor III => Cobalt-precorrin 4. Reaction R11580. No gene is listed for this step.
Step 6: Cobalt-precorrin 4 => Cobalt-precorrin 5A. Cobalt-precorrin 4 + S-Adenosyl-L-methionine <=> Cobalt-precorrin 5A + S-Adenosyl-L-homocysteine (R05810, EC 2.1.1.271). Catalysed by precorrin-4/cobalt-precorrin-4 C11-methyltransferase: cobM (KDC22_08920).
Step 7: Cobalt-precorrin 5A => Cobalt-precorrin 5B. Cobalt-precorrin 5A + H2O <=> Cobalt-precorrin 5B + Acetaldehyde (R07772, EC 3.7.1.12). Catalysed by cobalt-precorrin 5A hydrolase: KDC22_08925.
Step 8: Cobalt-precorrin 5B => Cobalt-precorrin 6. Cobalt-precorrin 5B + S-Adenosyl-L-methionine <=> Cobalt-precorrin 6 + S-Adenosyl-L-homocysteine (R07773, EC 2.1.1.195). Catalysed by cobalt-precorrin-5B (C1)-methyltransferase: KDC22_08905.
Step 9: Cobalt-precorrin 6 => Cobalt-dihydro-precorrin 6. Cobalt-precorrin 6 + NADH + H+ <=> Cobalt-dihydro-precorrin 6 + NAD+ (R05812, EC 1.3.1.106). Catalysed by precorrin-6A/cobalt-precorrin-6A reductase: cobK (KDC22_08895).
Step 10: Cobalt-dihydro-precorrin 6 => Cobalt-precorrin 7. Cobalt-dihydro-precorrin 6 + S-Adenosyl-L-methionine <=> Cobalt-precorrin 7 + S-Adenosyl-L-homocysteine + CO2 (R07774, EC 2.1.1.196). Catalysed by precorrin-6B C5,15-methyltransferase / cobalt-precorrin-6B C5,C15-methyltransferase: cbiE (KDC22_08910).
Step 11: Cobalt-precorrin 7 => Cobalt-precorrin 8. Cobalt-precorrin 7 + S-Adenosyl-L-methionine <=> Cobalt-precorrin 8 + S-Adenosyl-L-homocysteine (R07775, EC 2.1.1.289). Catalysed by precorrin-6B C5,15-methyltransferase / cobalt-precorrin-6B C5,C15-methyltransferase: cbiE.
Step 12: Cobalt-precorrin 8 <=> Cobyrinate (R05814, EC 5.4.99.60). Catalysed by precorrin-8X/cobalt-precorrin-8 methylmutase: KDC22_08900.
Step 13: Cobyrinate => Cob(II)yrinate a,c diamide. Cobyrinate + 2 L-Glutamine + 2 ATP + 2 H2O <=> Cob(II)yrinate a,c diamide + 2 L-Glutamate + 2 ADP + 2 Orthophosphate (R05815, EC 6.3.5.11). Catalysed by cobyrinic acid a,c-diamide synthase: KDC22_08930.

[Heme biosynthesis, plants and bacteria, glutamate => heme (module M00121, partly present)]
Step 1: L-Glutamate => L-Glutamyl-tRNA(Glu). tRNA(Glu) + L-Glutamate + ATP <=> L-Glutamyl-tRNA(Glu) + Diphosphate + AMP (R05578, EC 6.1.1.24). Catalysed by nondiscriminating glutamyl-tRNA synthetase: KDC22_29890.
Step 2: L-Glutamyl-tRNA(Glu) => (S)-4-Amino-5-oxopentanoate. Reaction R04109. No gene is listed for this step.
Step 3: (S)-4-Amino-5-oxopentanoate => 5-Aminolevulinate. 5-Aminolevulinate <=> (S)-4-Amino-5-oxopentanoate (R02272, EC 5.4.3.8). Catalysed by glutamate-1-semialdehyde 2,1-aminomutase: KDC22_03105, hemL (KDC22_26325).
Step 4: 5-Aminolevulinate => Porphobilinogen. 2 5-Aminolevulinate <=> Porphobilinogen + 2 H2O (R00036, EC 4.2.1.24). Catalysed by porphobilinogen synthase: hemB (KDC22_26330).
Step 5: Porphobilinogen => Hydroxymethylbilane. 4 Porphobilinogen + H2O <=> Hydroxymethylbilane + 4 Ammonia (R00084, EC 2.5.1.61). Catalysed by hydroxymethylbilane synthase: hemC (KDC22_26340).
Step 6: Hydroxymethylbilane => Uroporphyrinogen III. Hydroxymethylbilane <=> Uroporphyrinogen III + H2O (R03165, EC 4.2.1.75). Catalysed by uroporphyrinogen-III synthase: KDC22_31060; uroporphyrinogen III methyltransferase / synthase: cobA.
Step 7: Uroporphyrinogen III => Coproporphyrinogen III. Uroporphyrinogen III <=> Coproporphyrinogen III + 4 CO2 (R03197, EC 4.1.1.37). Catalysed by uroporphyrinogen decarboxylase: hemE (KDC22_11040).
Step 8: Coproporphyrinogen III => Protoporphyrinogen IX. Coproporphyrinogen III + 2 S-Adenosyl-L-methionine <=> Protoporphyrinogen IX + 2 CO2 + 2 L-Methionine + 2 5'-Deoxyadenosine (R06895, EC 1.3.98.3). Catalysed by oxygen-independent coproporphyrinogen III oxidase: KDC22_05425.
Step 9: Protoporphyrinogen IX => Protoporphyrin. Protoporphyrinogen IX + 3 Oxygen <=> Protoporphyrin + 3 Hydrogen peroxide (R03222, EC 1.3.3.4). Catalysed by protoporphyrinogen/coproporphyrinogen III oxidase: hemG (KDC22_11050). Alternatively: Protoporphyrinogen IX + 3 Quinone <=> Protoporphyrin + 3 Hydroquinone (R09489, EC 1.3.5.3). Catalysed by menaquinone-dependent protoporphyrinogen oxidase: KDC22_18225.
Step 10: Protoporphyrin => Heme. Protoporphyrin + Fe2+ <=> Heme + 2 H+ (R00310, EC 4.98.1.1). Catalysed by protoporphyrin/coproporphyrin ferrochelatase: hemH (KDC22_06795), KDC22_11045.

[Heme biosynthesis, bacteria, glutamyl-tRNA => coproporphyrin III => heme (module M00926, partly present)]
Step 1: L-Glutamyl-tRNA(Glu) => (S)-4-Amino-5-oxopentanoate. Reaction R04109. No gene is listed for this step.
Step 2: (S)-4-Amino-5-oxopentanoate => 5-Aminolevulinate. Reaction R02272 (KDC22_03105, hemL), as in step 3 of module M00121.
